Pyrimidine metabolism in Gardnerella pickettii JCP7659
Subsystem of 1261059.4 (emmamglass/Gardnerella_Pangenome), a genome-scale metabolic model of Gardnerella pickettii JCP7659. It holds 36 reactions and 51 genes.
The model file names no subsystems; reactions are grouped by the subsystem or pathway that their identifiers have in BiGG, VMH, KEGG or MetaCyc, so a group may be only a fragment of its pathway.
Gene identifiers with a prefix, such as sphd:HY78_02190, appear to be sequence matches in KEGG and can belong to other species.

- PPi → dCTP in the cytosol. Deoxycytidine Triphosphate:Dna Deoxynucleotidyltransferase (Dna-Directed) (EC 2.7.7.7), encoded by sphd:HY78_02190 or gvh:HMPREF9231_1326 or mrb:Mrub_2285 or gvh:HMPREF9231_0002 or gvh:HMPREF9231_0991 or gvg:HMPREF0421_20519 or hho:HydHO_0530 or brm:Bmur_2247 or gvg:HMPREF0421_21184 or sti:Sthe_0940 or gvg:HMPREF0421_20270 or gvh:HMPREF9231_0826.
- H2O + H+ + dCTP ⇌ NH3 + dUTP in the cytosol. Dctp Deaminase (EC 3.5.4.13), encoded by gvh:HMPREF9231_0072.
- dUTP + H2O → dUMP + PPi + 2 H+ in the cytosol. Dutp Pyrophosphatase (EC 3.6.1.19, 3.6.1.23), encoded by cst:CLOST_0588 or gvg:HMPREF0421_20624 or gvh:HMPREF9231_1158 or hadh:FRZ61_49710.
- 5-10-Methylenetetrahydrofolate + dUMP → dTMP + Dihydrofolate in the cytosol. 5,10-Methylenetetrahydrofolate:dUMP C-methyltransferase (EC 2.1.1.45), encoded by gvg:HMPREF0421_20547.
- ATP + H+ + dTMP ⇌ dTDP + ADP in the cytosol. Thymidylate Kinase (EC 2.7.4.12, 2.7.4.13, 2.7.4.9), encoded by gvg:HMPREF0421_20269.
- H2O + dTMP → Thymidine + Phosphate in the cytosol. 5'-nucleotidase (dTMP) (EC 3.1.3.35, 3.1.3.5), encoded by bih:BIP78_1623.
- ATP + H+ + dUMP ⇌ dUDP + ADP in the cytosol. ATP:dUMP phosphotransferase (EC 2.7.4.4, 2.7.4.9), encoded by gvg:HMPREF0421_20269.
- UDP + trdrd ⇌ H2O + dUDP + trdox in the cytosol. 2'-Deoxyuridine 5'-diphosphate:oxidized-thioredoxin (EC 1.17.4.1), encoded by jpo:G7058_09485 or gva:HMPREF0424_0176 or gvh:HMPREF9231_0189.
- trdox + NADPH + H+ ⇌ trdrd + NADP in the cytosol. Thioredoxin Reductase (Nadph) (EC 1.6.4.5, 1.8.1.9), encoded by cmr:Cycma_1744 or tsm:ASU32_13775 or psyh:D0S48_18060 or gvg:HMPREF0421_20118.
- CDP + trdrd ⇌ H2O + dCDP + trdox in the cytosol. 2'-Deoxycytidine diphosphate:oxidized-thioredoxin 2'-oxidoreductase (EC 1.17.4.1), encoded by jpo:G7058_09485 or gva:HMPREF0424_0176 or gvh:HMPREF9231_0189.
- dCMP + ATP + H+ ⇌ dCDP + ADP in the cytosol. Cytidylate Kinase (EC 2.7.4.14, 2.7.4.25), encoded by oek:FFI11_013145.
- H2O + dUMP → Deoxyuridine + Phosphate in the cytosol. 5'-Nucleotidase (Dump) (EC 3.1.3.5), encoded by bih:BIP78_1623.
- Phosphate + Deoxyuridine ⇌ deoxyribose-1-phosphate + Uracil in the cytosol. deoxyuridine:orthophosphate 2-deoxy-D-ribosyltransferase (EC 2.4.2.1, 2.4.2.23, 2.4.2.3), encoded by psyt:DSAG12_03462.
- Uracil + PRPP → PPi + H+ + UMP in the cytosol. UMP diphosphorylase (EC 2.4.2.9), encoded by gvg:HMPREF0421_20089.
- UMP + ATP + H+ ⇌ UDP + ADP in the cytosol. Ump Kinase (EC 2.7.4.14, 2.7.4.22, 2.7.4.4), encoded by gvg:HMPREF0421_20809 or oek:FFI11_013145.
- H2O + UMP → Uridine + Phosphate in the cytosol. Rxnqt-4150 (EC 3.1.3.5), encoded by bih:BIP78_1623.
- Phosphate + Uridine ⇌ Uracil + Ribose 1-phosphate in the cytosol. Uridine:Phosphate Alpha-D-Ribosyltransferase (EC 2.4.2.2, 2.4.2.3), encoded by psyt:DSAG12_03462.
- PPi → TTP in the cytosol. Deoxythymidine Triphosphate:Dna Deoxynucleotidyltransferase (Dna-Directed) (EC 2.7.7.7), encoded by sphd:HY78_02190 or gvh:HMPREF9231_1326 or mrb:Mrub_2285 or gvh:HMPREF9231_0002 or gvh:HMPREF9231_0991 or gvg:HMPREF0421_20519 or hho:HydHO_0530 or brm:Bmur_2247 or gvg:HMPREF0421_21184 or sti:Sthe_0940 or gvg:HMPREF0421_20270 or gvh:HMPREF9231_0826.
- PPi → UTP in the cytosol. UTP:RNA uridylyltransferase (EC 2.7.7.48, 2.7.7.52, 2.7.7.6), encoded by gvh:HMPREF9231_0803 or gvg:HMPREF0421_21258 or gvg:HMPREF0421_21209 or gvg:HMPREF0421_21208.
- UTP + H2O + ATP + L-Glutamine → CTP + ADP + Phosphate + L-Glutamate + 2 H+ in the cytosol. CTP synthase (EC 6.3.4.2), encoded by gvg:HMPREF0421_21084.
- H2O + CTP + H+ ⇌ NH3 + UTP in the cytosol. CTP aminohydrolase (EC 3.5.4.13), encoded by gvh:HMPREF9231_0072.
- NH3 + ATP + UTP → ADP + Phosphate + CTP + 2 H+ in the cytosol. Utp:Ammonia Ligase (Adp-Forming) (EC 6.3.4.2), encoded by gvg:HMPREF0421_21084.
- PPi → CTP in the cytosol. Ctp:Rna Cytidylyltransferase (Dna-Directed) (EC 2.7.7.48, 2.7.7.6), encoded by gvh:HMPREF9231_0803 or gvg:HMPREF0421_21258 or gvg:HMPREF0421_21209 or gvg:HMPREF0421_21208.
- Orotidylic acid + PPi + H+ ⇌ Orotate + PRPP in the cytosol. OPRT (EC 2.4.2.10), encoded by bla:BLA_0674 or gva:HMPREF0424_0921.
- NAD + S-Dihydroorotate ⇌ NADH + H+ + Orotate in the cytosol. (S)-Dihydroorotate:Nad+ Oxidoreductase (EC 1.3.1.14, 1.3.3.2), encoded by gvg:HMPREF0421_20752 or tsu:Tresu_2513.
- Chinone + S-Dihydroorotate ⇌ Quinol + Orotate in the cytosol. (S)-dihydroorotate:quinone oxidoreductase (EC 1.3.5.2), encoded by gvh:HMPREF9231_1161.
- ATP + CMP + H+ ⇌ CDP + ADP in the cytosol. Cytidylate Kinase (EC 2.7.4.14, 2.7.4.25), encoded by oek:FFI11_013145.
- H+ + Orotidylic acid → CO2 + UMP in the cytosol. ODCase (EC 4.1.1.23), encoded by gvg:HMPREF0421_20750 or gvh:HMPREF9231_0805.
- H2O + dCMP → Deoxycytidine + Phosphate in the cytosol. 5'-Nucleotidase (Dcmp) (EC 3.1.3.-, 3.1.3.5), encoded by bih:BIP78_1623.
- H2O + CMP → Cytidine + Phosphate in the cytosol. Cytidine-5'-Monophosphate Phosphohydrolase (EC 3.1.3.5, 3.1.3.91), encoded by bih:BIP78_1623.
- H2O + 2 ATP + L-Glutamine + H2CO3 → 2 ADP + Phosphate + L-Glutamate + 2 H+ + Carbamoylphosphate in the cytosol. CARBPSYN-RXN (EC 6.3.5.5), encoded by gvg:HMPREF0421_20758 or haxi:HAALTHF_04080n or gvg:HMPREF0421_20757.
- L-Aspartate + Carbamoylphosphate → N-Carbamoyl-L-aspartate + Phosphate + H+ in the cytosol. ASPCARBTRANS-RXN (EC 2.1.3.2), encoded by gvg:HMPREF0421_20748.
- H+ + N-Carbamoyl-L-aspartate ⇌ S-Dihydroorotate + H2O in the cytosol. Dihydroorotase (EC 3.5.2.3), encoded by gvg:HMPREF0421_20749.
- UppppU + H2O → UTP + H+ + UMP in the cytosol. P1,P4-Bis(5'-Uridyl)-Tetraphosphate Uridylohydrolase (EC 3.6.1.17), encoded by pas:Pars_2202.
- H2O + CMP ⇌ Cytosine + alpha-D-Ribose 5-phosphate in the cytosol. Cytidine-5'-Monophosphate Phosphoribohydrolase (EC 3.2.2.10), encoded by prag:EKN56_03970.
- Pseudouridine + ATP ⇌ Pseudouridine 5'-phosphate + ADP + H+ in the cytosol. ATP:pseudouridine 5'-phosphotransferase (EC 2.7.1.83), encoded by gvg:HMPREF0421_21148.